Path2Models BMID000000142823: Biosynthesis of unsaturated fatty acids
Organism: Pyrococcus sp. ST04
2 reactions and 2 genes.
The model assigns no subsystems; reactions are grouped by the KEGG pathway of their KEGG reaction, so a group may be only a fragment of its pathway. Arrows are two-way because the pipeline did not curate directions.

1. R07763 (MNXR192_i), EC 1.1.1.100
   H(+) + 3-Oxostearoyl-[acp] + NADPH <=> 3-Hydroxyoctadecanoyl-[acp] + NADP(+)  (intracellular)
   Genes: PY04_RS01590 [Py04_0301] or PY04_RS09060 [Py04_1735]

2. R07759 (MNXR60504_i), EC 1.1.1.-, 1.1.1.211, 1.1.1.330
   H(+) + 3-oxooctadecanoyl-CoA(4-) + NADPH <=> 3-hydroxyoctadecanoyl-CoA(4-) + NADP(+)  (intracellular)
   Genes: PY04_RS01590 [Py04_0301] or PY04_RS09060 [Py04_1735]

Genes: PY04_RS01590, PY04_RS09060